KBase model GCF_000014285.1: Exchange and demand reactions
Organism: Granulibacter bethesdensis CGDNIH1
87 reactions.

Boundary reactions, extracellular space, leaves the system: Gly-Gln; BET; Gly-Cys; D-Mannitol; Sulfoacetate; hexanesulfonate; Gly-Met; Taurine; L-Cysteate; gly-asp-L; N-Acetyl-D-glucosamine; Fumarate; Gly-Phe; Isethionate; Sorbitol; Hg2+; Sucrose; Maltose; Nitrite; MOPS; Ala-His; Ursin; Cys-Gly; H2S2O3; L-Malate; L-Glutamine; L-Valine; Ala-Gln; Cd2+; Cbl; L-alanylglycine; Ala-Leu; GLUM; Pb; Arsenate; CO2; Succinate; Gly-Tyr; methanesulfonate; ala-L-asp-L; Gly-Leu; ala-L-glu-L; Nitrate; gly-glu-L; met-L-ala-L; Aminoethanol; L-Leucine; 4-Hydroxy-benzylalcohol; Arsenite; gly-pro-L; PPi; TRHL; L-Proline; ethanesulfonate; Salicin; L-Isoleucine; Dulcose; D-Mannose; L-Lactate; XAN; 2-Oxoglutarate; butanesulfonate; ala-L-Thr-L; gly-asn-L; D-Fructose.
Boundary reactions, extracellular space, both ways: Fe2+; Ni2+; Ca2+; O2; H+; Sulfate; Cl-; Mn2+; fe3; K+; Co2+; Phosphate; Cu2+; Zn2+; Mg; D-Glucose; NH3; Na+; H2O.
Boundary reactions, cytosol, leaves the system: Biomass; glycogen(n-1); S-Adenosyl-4-methylthio-2-oxobutanoate.